76123.5 (emmamglass/ProbioticsAndWomensHealth): Histidine metabolism
Organism: Hoylesella enoeca
5 reactions and 7 genes.
The model file names no subsystems; reactions are grouped by the subsystem or pathway that their identifiers have in BiGG, VMH, KEGG or MetaCyc, so a group may be only a fragment of its pathway.
Identifiers like peo:AS203_00555 are KEGG genes, often of other species, which seem to stand in for this genome's matching genes.

- 4-Imidazolone-5-propanoate + H2O -> N-Formimino-L-glutamate in the cytosol. 4-imidazolone-5-propanoate amidohydrolase (EC 3.5.2.7), encoded by peo:AS203_00555.
- 5-Formiminotetrahydrofolate + L-Glutamate <-> Tetrahydrofolate + N-Formimino-L-glutamate in the cytosol. 5-Formiminotetrahydrofolate:L-glutamate N-formiminotransferase (EC 2.1.2.5), encoded by peo:AS203_00570.
- 4-Imidazolone-5-propanoate <-> Urocanate + H2O in the cytosol. 4,5-Dihydro-4-oxo-5-imidazolepropanoate hydro-lyase (EC 4.2.1.49), encoded by peo:AS203_00565.
- L-Histidine -> Urocanate + NH3 in the cytosol. L-Histidine Ammonia-Lyase (Urocanate-Forming) (EC 4.3.1.3), encoded by peo:AS203_00560 or boa:Bovatus_04083.
- imidazole acetol-phosphate + L-Glutamate <-> L-histidinol-phosphate + 2-Oxoglutarate in the cytosol. 5-Amino-2-oxopentanoate:2-oxoglutarate aminotransferase (EC 2.6.1.9), encoded by peo:AS203_02370 or peo:AS203_10930.

Genes: peo:AS203_00555, peo:AS203_00565, peo:AS203_00560, boa:Bovatus_04083, peo:AS203_02370, peo:AS203_10930, peo:AS203_00570